One subsystem of AGORA2 Salmonella enterica subsp enterica serovar Enteritidis str CDC 2010K 1565, a genome-scale metabolic model of Salmonella enterica subsp enterica serovar Enteritidis str CDC 2010K 1565, version 2.01: 7 reactions and 10 genes.

1. N-acetylglutamate synthase, EC 2.3.1.1
   Acetyl-CoA + L-glutamate -> N-acetyl-L-glutamate(2-) + CoA + H+  (cytosol)
   Genes: 886719.3.2237_1.peg

2. Acetylornithine deacetylase, reversible, EC 3.5.1.14, 3.5.1.16
   N(2)-acetyl-L-ornithine + H2O <-> Acetate + Ornithine  (cytosol)
   Genes: 886719.3.2930_10.peg or 886719.3.3436_8.peg or 886719.3.4008_14.peg

3. ornithine carbamoyltransferase, EC 2.1.3.3
   Carbamoyl phosphate + Ornithine <-> L-citrulline + H+ + phosphate  (cytosol)
   Genes: 886719.3.583_21.peg or 886719.3.589_21.peg

4. Ornithine Decarboxylase, EC 4.1.1.17
   H+ + Ornithine -> CO2 + Putrescine  (cytosol)
   Genes: SEEE1565_RS32925 or SEEE1565_RS34955

5. Spermidine Synthase, EC 2.5.1.16
   S-Adenosylmethioninamine + Putrescine -> 5-Methylthioadenosine + H+ + Spermidine  (cytosol)
   Genes: SEEE1565_RS33820

6. N-acetyl-g-glutamyl-phosphate reductase, EC 1.2.1.38
   2-acetamido-5-oxopentanoate + NADP+ + phosphate <-> N-acetyl-L-gamma-glutamyl phosphate(3-) + H+ + NADPH  (cytosol)
   Genes: 886719.3.4119.peg

7. L-Glutamate 5-Semialdehyde Dehydratase (Spontaneous)
   L-Glutamate 5-semialdehyde -> 1-Pyrroline-5-carboxylate + H2O + H+  (cytosol)

Genes: 886719.3.2237_1.peg, 886719.3.2930_10.peg, 886719.3.3436_8.peg, 886719.3.4008_14.peg, 886719.3.4119.peg, 886719.3.583_21.peg, 886719.3.589_21.peg, SEEE1565_RS32925, SEEE1565_RS34955, SEEE1565_RS33820

Subsystem: Urea cycle